Glutathione metabolism in Bifidobacterium longum subsp. infantis
Subsystem of 1682.258 (emmamglass/ProbioticsAndWomensHealth), a genome-scale metabolic model of Bifidobacterium longum subsp. infantis. It holds 5 reactions and 6 genes.
The model file names no subsystems; reactions are grouped by the subsystem or pathway that their identifiers have in BiGG, VMH, KEGG or MetaCyc, so a group may be only a fragment of its pathway.
Identifiers like bll:BLJ_1107 are KEGG genes, often of other species, which seem to stand in for this genome's matching genes.

1. Isocitrate Dehydrogenase (Nadp+) (rxn33806_c), EC 1.1.1.42
   NADP + Isocitrate -> NADPH + CO2 + 2-Oxoglutarate  (cytosol)
   Genes: bll:BLJ_1107

2. Glutathione Reductase (Nadph) (rxn32133_c), EC 1.6.4.2, 1.8.1.7
   Oxidized glutathione + NADPH + H+ <-> NADP + 2 GSH  (cytosol)
   Genes: llm:llmg_2331

3. Cytosol Aminopeptidase (rxn31689_c), EC 3.4.11.1, 3.4.11.2, 3.4.11.23
   R-S-Cysteinylglycine + H2O <-> R-S-Alanine + Glycine  (cytosol)
   Genes: bln:Blon_2032

4. L-cysteinylglycine dipeptidase (rxn32991_c), EC 3.4.11.1, 3.4.11.2, 3.4.11.23
   Cys-Gly + H2O <-> Glycine + L-Cysteine  (cytosol)
   Genes: bln:Blon_2032

5. Gamma-Glutamylcysteine Synthetase (rxn27893_c), EC 6.3.2.2
   ATP + L-Glutamate + L-Cysteine -> gamma-Glutamylcysteine + ADP + Phosphate + H+  (cytosol)
   Genes: fre:Franean1_2292 or blz:BLGT_08025 or vtu:IX91_24665